Histidine metabolism in Pseudoalteromonas atlantica (strain T6c / ATCC BAA-1087)
Subsystem of Path2Models BMID000000141720, a genome-scale metabolic model of Pseudoalteromonas atlantica (strain T6c / ATCC BAA-1087). It holds 21 reactions and 29 genes.
The model assigns no subsystems; reactions are grouped by the KEGG pathway of their KEGG reaction, so a group may be only a fragment of its pathway. Arrows are two-way because the pipeline did not curate directions.

reaction | equation | compartment | EC | gene rule | PMID
4-imidazolone-5-propanoate amidohydrolase | H(+) + H2O + 4-Imidazolone-5-propanoate <=> H(+) + N-formimidoyl-L-glutamate(1-) | intracellular | 3.5.2.7 | Patl_1019 or MetaCyc_GHGT_1039_MONOMER | -
N-Formimino-L-glutamate formiminohydrolase | H2O + N-formimidoyl-L-glutamate(1-) <=> formamide + L-glutamate | intracellular | 3.5.3.8 | Patl_1018 or MetaCyc_GHGT_1038_MONOMER | -
5-Amino-2-oxopentanoate:2-oxoglutarate aminotransferase | 3-(imidazol-4-yl)-2-oxopropyl phosphate(2-) + L-glutamate <=> L-histidinol phosphate(1-) + 2-oxoglutarate | intracellular | 2.6.1.9 | Patl_2882 or MetaCyc_GHGT_2933_MONOMER | -
R00270 | H(+) + H2O + 4-oxoglutaramate <=> H(+) + NH4(+) + 2-oxoglutarate | intracellular | - | - | -
L-histidine ammonia-lyase (urocanate-forming) | NH4(+) + trans-urocanate <=> L-histidine zwitterion | intracellular | 4.3.1.3 | Patl_1022 or MetaCyc_GHGT_1042_MONOMER | -
L-histidinal:NAD+ oxidoreductase | H2O + L-histidinal + NAD(+) <=> 2 H(+) + NADH(2-) + L-histidine zwitterion | intracellular | 1.1.1.23 | Patl_2881 or MetaCyc_GHGT_2932_MONOMER | -
Imidazole acetaldehyde:NAD+ oxidoreductase | 2 H(+) + NADH(2-) + imidazole-4-acetate <=> imidazole-4-acetaldehyde + H2O + NAD(+) | intracellular | 1.2.1.3 | Patl_1874 or Patl_3760 or MetaCyc_GHGT_1907_MONOMER | -
L-Histidinol:NAD+ oxidoreductase | H(+) + NADH(2-) + L-histidinal <=> L-histidinol(1+) + NAD(+) | intracellular | 1.1.1.23 | Patl_2881 or MetaCyc_GHGT_2932_MONOMER | -
L-Histidinol-phosphate phosphohydrolase | L-histidinol(1+) + phosphate <=> L-histidinol phosphate(1-) + H2O | intracellular | 3.1.3.15 | Patl_2883 or MetaCyc_GHGT_2934_MONOMER | -
N-Methylhistamine:oxygen oxidoreductase (deaminating) (copper-containing) | H2O + N(tele)-methylhistaminium + dioxygen <=> NH4(+) + hydrogen peroxide + 1-methylimidazole-4-acetaldehyde | intracellular | 1.4.3.4 | Patl_1720 | -
N-Formimino-L-glutamate iminohydrolase | H2O + N-formimidoyl-L-glutamate(1-) <=> N-formyl-L-glutamate(2-) + NH4(+) | intracellular | 3.5.3.13 | MetaCyc_GHGT_2259_MONOMER | -
N-Formyl-L-glutamate amidohydrolase | formate + L-glutamate <=> N-formyl-L-glutamate(2-) + H2O | intracellular | 3.5.1.68 | - | -
R04558 | H(+) + D-erythro-1-(imidazol-4-yl)glycerol 3-phosphate(2-) + 5-amino-1-(5-phospho-D-ribosyl)imidazole-4-carboxamide(2-) + L-glutamate <=> 5-[(5-phospho-1-deoxy-D-ribulos-1-ylimino)methylamino]-1-(5-phospho-D-ribosyl)imidazole-4-carboxamide + L-glutamine zwitterion | intracellular | 2.4.2.-, 4.1.3.- | Patl_2887 or Patl_2884 or MetaCyc_GHGT_2935_MONOMER or MetaCyc_GHGT_2938_MONOMER | -
N-(5'-Phospho-D-ribosylformimino)-5-amino-1- (5''-phospho-D-ribosyl)-4-imidazolecarboxamide ketol-isomerase | 1-(5-phospho-D-ribosyl)-5-[(5-phospho-D-ribosylamino)methylideneamino]imidazole-4-carboxamide(4-) <=> 5-[(5-phospho-1-deoxy-D-ribulos-1-ylimino)methylamino]-1-(5-phospho-D-ribosyl)imidazole-4-carboxamide | intracellular | 5.3.1.16 | Patl_2885 or MetaCyc_GHGT_2936_MONOMER | -
5-Formiminotetrahydrofolate:L-glutamate N-formiminotransferase | L-glutamate + 5-formimidoyltetrahydrofolate(2-) <=> N-formimidoyl-L-glutamate(1-) + (6S)-5,6,7,8-tetrahydrofolate | intracellular | 2.1.2.5, 4.3.1.4 | Patl_1018 | -
4,5-Dihydro-4-oxo-5-imidazolepropanoate hydro-lyase | H(+) + 4-Imidazolone-5-propanoate <=> H(+) + H2O + trans-urocanate | intracellular | 4.2.1.49 | Patl_1021 or MetaCyc_GHGT_1041_MONOMER | -
1-(5-phospho-D-ribosyl)-ATP:diphosphate phospho-alpha-D-ribosyl-transferase | ATP + 5-phosphoribosyl diphosphate <=> diphosphate(3-) + 1-(5-phospho-D-ribosyl)-ATP | intracellular | 2.4.2.17 | Patl_2880 or MetaCyc_GHGT_2931_MONOMER | -
Phosphoribosyl-ATP pyrophosphohydrolase | H(+) + diphosphate(3-) + 1-(5-phosphoribosyl)-5'-AMP <=> 1-(5-phospho-D-ribosyl)-ATP + H2O | intracellular | 3.6.1.31 | Patl_2888 or MetaCyc_GHGT_2939_MONOMER | -
D-erythro-1-(Imidazol-4-yl)glycerol 3-phosphate hydro-lyase | 3-(imidazol-4-yl)-2-oxopropyl phosphate(2-) + H2O <=> D-erythro-1-(imidazol-4-yl)glycerol 3-phosphate(2-) | intracellular | 4.2.1.19 | Patl_2883 or MetaCyc_GHGT_2934_MONOMER | -
1-(5-phospho-D-ribosyl)-AMP 1,6-hydrolase | 1-(5-phospho-D-ribosyl)-5-[(5-phospho-D-ribosylamino)methylideneamino]imidazole-4-carboxamide(4-) <=> 1-(5-phosphoribosyl)-5'-AMP + H2O | intracellular | 3.5.4.19 | Patl_2888 or MetaCyc_GHGT_2939_MONOMER | -
R04282 | H(+) + H2O + 4-Imidazolone-5-propanoate <=> H(+) + formyl-isoglutamine | intracellular | - | - | -

Genes: Patl_1018, MetaCyc_GHGT_1038_MONOMER, Patl_1019, MetaCyc_GHGT_1039_MONOMER, Patl_1021, MetaCyc_GHGT_1041_MONOMER, Patl_1022, MetaCyc_GHGT_1042_MONOMER, Patl_1874, Patl_3760, MetaCyc_GHGT_1907_MONOMER, Patl_1720, Patl_2880, MetaCyc_GHGT_2931_MONOMER, Patl_2881, MetaCyc_GHGT_2932_MONOMER, Patl_2883, MetaCyc_GHGT_2934_MONOMER, Patl_2882, MetaCyc_GHGT_2933_MONOMER, Patl_2885, MetaCyc_GHGT_2936_MONOMER, Patl_2888, MetaCyc_GHGT_2939_MONOMER, Patl_2887, Patl_2884, MetaCyc_GHGT_2935_MONOMER, MetaCyc_GHGT_2938_MONOMER, MetaCyc_GHGT_2259_MONOMER